Alanine, aspartate and glutamate metabolism in Parvimonas micra
Subsystem of 33033.16 (emmamglass/ProbioticsAndWomensHealth), a genome-scale metabolic model of Parvimonas micra. It holds 13 reactions and 12 genes.
The model file names no subsystems; reactions are grouped by the subsystem or pathway that their identifiers have in BiGG, VMH, KEGG or MetaCyc, so a group may be only a fragment of its pathway.
The model names genes by KEGG entries, such as tped:TPE_0355. These are probably homologs, not this organism's own genes.

1. 2-Oxosuccinamate amidohydrolase, EC 3.5.1.-, 3.5.1.3
   2-Oxosuccinamate + H2O <-> NH3 + Oxaloacetate  (cytosol)
   Genes: tped:TPE_0355

2. 2-Oxoglutaramate amidohydrolase, EC 3.5.1.-, 3.5.1.111, 3.5.1.3
   2-Oxoglutaramate + H2O <-> NH3 + 2-Oxoglutarate  (cytosol)
   Genes: tped:TPE_0355

3. Glutamate Dehydrogenase 2, EC 1.4.1.3, 1.4.1.4
   H2O + NADP + L-Glutamate <-> NADPH + NH3 + 2-Oxoglutarate + H+  (cytosol)
   Genes: mbj:KQ51_01037

4. L-Glutamate:NAD+ oxidoreductase (deaminating), EC 1.4.1.2, 1.4.1.3, 1.4.1.4
   H2O + NAD + L-Glutamate <-> NADH + NH3 + 2-Oxoglutarate + H+  (cytosol)
   Genes: pmic:NW74_04660

5. (S)-1-Pyrroline-5-Carboxylate:Nadp+ Oxidoreductase, EC 1.5.1.12
   2 H2O + NADP + 1-Pyrroline-5-carboxylate <-> NADPH + L-Glutamate + H+  (cytosol)

6. GLUDC, EC 4.1.1.15
   L-Glutamate + H+ -> GABA + CO2  (cytosol)
   Genes: euu:ADJ67_02320

7. Glucosamine--Fructose-6-Phosphate Aminotransferase (Isomerizing), EC 2.6.1.16
   L-Glutamine + D-fructose-6-phosphate <-> D-Glucosamine phosphate + L-Glutamate  (cytosol)
   Genes: pmic:NW74_06520

8. Glutamate-Ammonia Ligase, EC 6.3.1.2
   ATP + NH3 + L-Glutamate -> ADP + Phosphate + L-Glutamine + H+  (cytosol)
   Genes: pmic:NW74_04655

9. GLUN, EC 3.5.1.2, 3.5.1.38, 6.3.5.4
   H2O + L-Glutamine -> NH3 + L-Glutamate  (cytosol)
   Genes: haxi:HAALTHF_04080n or tam:Theam_0936

10. AS, EC 6.3.5.4
   H2O + ATP + L-Aspartate + L-Glutamine -> PPi + AMP + L-Glutamate + 2 H+ + L-Asparagine  (cytosol)
   Genes: pmic:NW74_01805

11. ASNN, EC 3.5.1.1, 3.5.1.38
   L-Asparagine + H2O -> NH3 + L-Aspartate  (cytosol)
   Genes: pmic:NW74_05190

12. Aspartate Racemase, EC 5.1.1.13
   L-Aspartate <-> D-Aspartate  (cytosol)
   Genes: pmic:NW74_01815

13. L-Aspartate ammonia-lyase, EC 3.5.1.38, 4.3.1.1
   L-Aspartate <-> NH3 + Fumarate  (cytosol)
   Genes: pmic:NW74_00440